Pathway: Metabolic pathways - Falco rusticolus (gyrfalcon) (part 3 of 8)
KEGG pathway frs01100
Organism: Falco rusticolus (gyrfalcon) (Eukaryotes > Animals > Birds > Falconiformes)
Genes are placed on KEGG's reference pathway by orthology. The organism may not use every step.
Only part of this genome's gene assignments is listed here.

## De novo purine biosynthesis, PRPP + glutamine => IMP (module M00048, partly present)
- Alternative to steps 6-7: Aminoimidazole ribotide <=> 1-(5-Phospho-D-ribosyl)-5-amino-4-imidazolecarboxylate. 1-(5-Phospho-D-ribosyl)-5-amino-4-imidazolecarboxylate <=> Aminoimidazole ribotide + CO2 (R04209, EC 4.1.1.21). Catalysed by phosphoribosylaminoimidazole carboxylase / phosphoribosylaminoimidazole-succinocarboxamide synthase: PAICS (119145796).
8. 1-(5-Phospho-D-ribosyl)-5-amino-4-imidazolecarboxylate <=> 1-(5'-Phosphoribosyl)-5-amino-4-(N-succinocarboxamide)-imidazole. ATP + 1-(5-Phospho-D-ribosyl)-5-amino-4-imidazolecarboxylate + L-Aspartate <=> ADP + Orthophosphate + 1-(5'-Phosphoribosyl)-5-amino-4-(N-succinocarboxamide)-imidazole (R04591, EC 6.3.2.6). Catalysed by phosphoribosylaminoimidazole carboxylase / phosphoribosylaminoimidazole-succinocarboxamide synthase: PAICS.
9. 1-(5'-Phosphoribosyl)-5-amino-4-(N-succinocarboxamide)-imidazole <=> 1-(5'-Phosphoribosyl)-5-amino-4-imidazolecarboxamide. 1-(5'-Phosphoribosyl)-5-amino-4-(N-succinocarboxamide)-imidazole <=> Fumarate + 1-(5'-Phosphoribosyl)-5-amino-4-imidazolecarboxamide (R04559, EC 4.3.2.2). Catalysed by adenylosuccinate lyase: ADSL.
10. 1-(5'-Phosphoribosyl)-5-amino-4-imidazolecarboxamide <=> 1-(5'-Phosphoribosyl)-5-formamido-4-imidazolecarboxamide. 10-Formyltetrahydrofolate + 1-(5'-Phosphoribosyl)-5-amino-4-imidazolecarboxamide <=> Tetrahydrofolate + 1-(5'-Phosphoribosyl)-5-formamido-4-imidazolecarboxamide (R04560, EC 2.1.2.3). Catalysed by phosphoribosylaminoimidazolecarboxamide formyltransferase / IMP cyclohydrolase: ATIC (119151983).
11. 1-(5'-Phosphoribosyl)-5-formamido-4-imidazolecarboxamide <=> IMP. IMP + H2O <=> 1-(5'-Phosphoribosyl)-5-formamido-4-imidazolecarboxamide (R01127, EC 3.5.4.10). Catalysed by phosphoribosylaminoimidazolecarboxamide formyltransferase / IMP cyclohydrolase: ATIC.

## Cholesterol biosynthesis, FPP => cholesterol (module M00101, partly present)
1. trans,trans-Farnesyl diphosphate <=> Presqualene diphosphate. 2 trans,trans-Farnesyl diphosphate <=> Diphosphate + Presqualene diphosphate (R00702, EC 2.5.1.21). Catalysed by farnesyl-diphosphate farnesyltransferase: FDFT1 (119149739).
2. Presqualene diphosphate <=> Squalene. Presqualene diphosphate + NADPH + H+ <=> Diphosphate + Squalene + NADP+ (R02872, EC 2.5.1.21). Catalysed by farnesyl-diphosphate farnesyltransferase: FDFT1.
3. Squalene <=> (S)-2,3-Epoxysqualene. Squalene + Oxygen + [Reduced NADPH---hemoprotein reductase] <=> (S)-2,3-Epoxysqualene + [Oxidized NADPH---hemoprotein reductase] + H2O (R02874, EC 1.14.14.17). Catalysed by squalene monooxygenase: SQLE (119145372).
4. (S)-2,3-Epoxysqualene <=> Lanosterol (R03199, EC 5.4.99.7). Catalysed by lanosterol synthase: LSS (119152825).
5. Lanosterol <=> 4,4-Dimethyl-5alpha-cholesta-8,14,24-trien-3beta-ol. Reaction R05640.
6. 4,4-Dimethyl-5alpha-cholesta-8,14,24-trien-3beta-ol <=> 14-Demethyllanosterol. 14-Demethyllanosterol + NADP+ <=> 4,4-Dimethyl-5alpha-cholesta-8,14,24-trien-3beta-ol + NADPH + H+ (R05639, EC 1.3.1.70). Catalysed by Delta14-sterol reductase (lamin-B receptor): LBR (119156054).
7. 14-Demethyllanosterol <=> 4alpha-Methylzymosterol-4-carboxylate. 14-Demethyllanosterol + 6 Ferrocytochrome b5 + 3 Oxygen + 6 H+ <=> 4alpha-Methylzymosterol-4-carboxylate + 6 Ferricytochrome b5 + 4 H2O (R07509, EC 1.14.18.9). Catalysed by methylsterol monooxygenase: MSMO1 (119143264).
8. 4alpha-Methylzymosterol-4-carboxylate <=> 3-Keto-4-methylzymosterol. Reaction R07494.
9. 3-Keto-4-methylzymosterol <=> 4alpha-Methylzymosterol. Reaction R07495.
10. 4alpha-Methylzymosterol <=> 4alpha-Carboxy-5alpha-cholesta-8,24-dien-3beta-ol. 4alpha-Methylzymosterol + 6 Ferrocytochrome b5 + 3 Oxygen + 6 H+ <=> 4alpha-Carboxy-5alpha-cholesta-8,24-dien-3beta-ol + 6 Ferricytochrome b5 + 4 H2O (R12403, EC 1.14.18.9). Catalysed by methylsterol monooxygenase: MSMO1.
11. 4alpha-Carboxy-5alpha-cholesta-8,24-dien-3beta-ol <=> Zymosterone. Reaction R12404.
12. Zymosterone <=> Zymosterol. Reaction R12405.
13. Zymosterol <=> 5alpha-Cholest-8-en-3beta-ol. Zymosterol + NADPH + H+ <=> 5alpha-Cholest-8-en-3beta-ol + NADP+ (R07498, EC 1.3.1.72). Catalysed by Delta24-sterol reductase: DHCR24 (119155614).
14. 5alpha-Cholest-8-en-3beta-ol <=> Lathosterol. Reaction R03353.
15. Lathosterol <=> 7-Dehydrocholesterol. Lathosterol + 2 Ferrocytochrome b5 + Oxygen + 2 H+ <=> 7-Dehydrocholesterol + 2 Ferricytochrome b5 + 2 H2O (R07215, EC 1.14.19.20). Catalysed by Delta7-sterol 5-desaturase: SC5D (119158164).
16. 7-Dehydrocholesterol <=> Cholesterol. Reaction R01451 or R01456.

## Glycolysis (Embden-Meyerhof pathway), glucose => pyruvate (module M00001, partly present)
1. alpha-D-Glucose <=> alpha-D-Glucose 6-phosphate. Reaction R01786 (GCK), as in step 1 of module M00549.
2. alpha-D-Glucose 6-phosphate <=> D-Fructose 6-phosphate. Reaction R13199.
3. D-Fructose 6-phosphate <=> D-Fructose 1,6-bisphosphate. ATP + D-Fructose 6-phosphate <=> ADP + D-Fructose 1,6-bisphosphate (R00756, EC 2.7.1.11). Catalysed by 6-phosphofructokinase 1: PFKP (119147606), PFKM (119159133).
4. D-Fructose 1,6-bisphosphate <=> Glycerone phosphate + D-Glyceraldehyde 3-phosphate (R01068, EC 4.1.2.13). Catalysed by fructose-bisphosphate aldolase, class I: ALDOB (119141075), ALDOC (119141578), ALDOA (119142224).
5. Glycerone phosphate <=> D-Glyceraldehyde 3-phosphate. D-Glyceraldehyde 3-phosphate <=> Glycerone phosphate (R01015, EC 5.3.1.1). Catalysed by triosephosphate isomerase (TIM): TPI1 (119149131).
6. D-Glyceraldehyde 3-phosphate <=> 3-Phospho-D-glyceroyl phosphate. Reaction R01061 or R01063.
7. 3-Phospho-D-glyceroyl phosphate <=> 3-Phospho-D-glycerate. ATP + 3-Phospho-D-glycerate <=> ADP + 3-Phospho-D-glyceroyl phosphate (R01512, EC 2.7.2.3). Catalysed by phosphoglycerate kinase: PGK1 (119157261).
8. 3-Phospho-D-glycerate <=> 2-Phospho-D-glycerate. 2-Phospho-D-glycerate <=> 3-Phospho-D-glycerate (R01518, EC 5.4.2.11). Catalysed by 2,3-bisphosphoglycerate-dependent phosphoglycerate mutase: PGAM1 (119154111); bisphosphoglycerate/phosphoglycerate mutase: BPGM (119148044).
9. 2-Phospho-D-glycerate <=> Phosphoenolpyruvate. 2-Phospho-D-glycerate <=> Phosphoenolpyruvate + H2O (R00658, EC 4.2.1.11). Catalysed by enolase 4: ENO4 (119153340).
10. Phosphoenolpyruvate <=> Pyruvate. ATP + Pyruvate <=> ADP + Phosphoenolpyruvate (R00200, EC 2.7.1.40). Catalysed by pyruvate kinase: PKM (119151185).

## Photorespiration (module M00532, partly present)
1. D-Ribulose 1,5-bisphosphate <=> 2-Phosphoglycolate + 3-Phospho-D-glycerate. Reaction R03140.
2. 2-Phosphoglycolate <=> Glycolate. 2-Phosphoglycolate + H2O <=> Glycolate + Orthophosphate (R01334, EC 3.1.3.18). Catalysed by phosphoglycolate phosphatase: PGP (119146794).
3. Glycolate + Oxygen <=> Glyoxylate + Hydrogen peroxide (R00475, EC 1.1.3.15). Catalysed by (S)-2-hydroxy-acid oxidase: HAO2 (119149048), HAO1 (119156357).
4. Hydrogen peroxide => Oxygen. 2 Hydrogen peroxide <=> Oxygen + 2 H2O (R00009, EC 1.11.1.6). Catalysed by catalase: CAT (119154415).
5. From the product of step 3: Glyoxylate + L-Glutamate <=> 2-Oxoglutarate + Glycine. Glycine + 2-Oxoglutarate <=> Glyoxylate + L-Glutamate (R00372, EC 2.6.1.44). Catalysed by alanine-glyoxylate transaminase / (R)-3-amino-2-methylpropionate-pyruvate transaminase: AGXT2 (119141097); alanine-glyoxylate transaminase / serine-glyoxylate transaminase / serine-pyruvate transaminase: AGXT (119156484).
- Alternative to step 5: Glyoxylate <=> Glycine. L-Alanine + Glyoxylate <=> Pyruvate + Glycine (R00369, EC 2.6.1.44). Catalysed by alanine-glyoxylate transaminase / (R)-3-amino-2-methylpropionate-pyruvate transaminase: AGXT2; alanine-glyoxylate transaminase / serine-glyoxylate transaminase / serine-pyruvate transaminase: AGXT.
6. Glycine <=> L-Serine. Reaction R00945.
7. L-Serine + Glyoxylate <=> Hydroxypyruvate + Glycine (R00588, EC 2.6.1.45). Catalysed by alanine-glyoxylate transaminase / serine-glyoxylate transaminase / serine-pyruvate transaminase: AGXT.
8. Hydroxypyruvate <=> D-Glycerate. D-Glycerate + NAD+ <=> Hydroxypyruvate + NADH + H+ (R01388, EC 1.1.1.81). Catalysed by glyoxylate/hydroxypyruvate reductase: GRHPR (119141484). Alternatively: D-Glycerate + NADP+ <=> Hydroxypyruvate + NADPH + H+ (R01392, EC 1.1.1.79, 1.1.1.81). Catalysed by glyoxylate/hydroxypyruvate reductase: GRHPR.
9. D-Glycerate <=> 3-Phospho-D-glycerate. Reaction R01514.
10. From the product of step 7: Glycine <=> Ammonia. Glycine + Tetrahydrofolate + NAD+ <=> 5,10-Methylenetetrahydrofolate + Ammonia + CO2 + NADH + H+ (R01221, EC 1.4.1.27). Catalysed by dihydrolipoyl dehydrogenase: DLD; glycine cleavage system T protein (aminomethyltransferase): AMT (119146979); glycine cleavage system H protein: GCSH (119157820).

## Gluconeogenesis, oxaloacetate => fructose-6P (module M00003, partly present)
1. Oxaloacetate <=> Phosphoenolpyruvate. GTP + Oxaloacetate <=> GDP + Phosphoenolpyruvate + CO2 (R00431, EC 4.1.1.32). Catalysed by phosphoenolpyruvate carboxykinase (GTP): PCK1 (119154888). Alternatively: ITP + Oxaloacetate <=> IDP + Phosphoenolpyruvate + CO2 (R00726, EC 4.1.1.32). Catalysed by phosphoenolpyruvate carboxykinase (GTP): PCK1.
2. Phosphoenolpyruvate <=> 2-Phospho-D-glycerate. Reaction R00658 (ENO4), as in step 9 of module M00001.
3. 2-Phospho-D-glycerate <=> 3-Phospho-D-glycerate. Reaction R01518 (PGAM1, BPGM), as in step 8 of module M00001.
4. 3-Phospho-D-glycerate <=> 3-Phospho-D-glyceroyl phosphate. Reaction R01512 (PGK1), as in step 7 of module M00001.
5. 3-Phospho-D-glyceroyl phosphate <=> D-Glyceraldehyde 3-phosphate. Reaction R01061 or R01063.
6. D-Glyceraldehyde 3-phosphate <=> Glycerone phosphate. Reaction R01015 (TPI1), as in step 5 of module M00001.
7. Glycerone phosphate + D-Glyceraldehyde 3-phosphate <=> D-Fructose 1,6-bisphosphate. Reaction R01068 (ALDOB, ALDOC, ALDOA), as in step 4 of module M00001.
8. D-Fructose 1,6-bisphosphate <=> D-Fructose 6-phosphate. Reaction R00762.

## Adenine ribonucleotide degradation, AMP => Urate (module M00958, partly present)
1. AMP <=> IMP. Reaction R00181.
2. IMP <=> Inosine. IMP + H2O <=> Inosine + Orthophosphate (R01126, EC 3.1.3.5). Catalysed by 5'-nucleotidase: NT5C1A (119145231), NT5M (119146264), 119150118, NT5C2 (119153772), 119154909, NT5C (119157200).
3. From the substrate of step 1: AMP <=> Adenosine. AMP + H2O <=> Adenosine + Orthophosphate (R00183, EC 3.1.3.5). Catalysed by 5'-nucleotidase: NT5C1A, NT5M, 119150118, NT5C2, 119154909, NT5C.
4. Adenosine <=> Inosine. Adenosine + H2O <=> Inosine + Ammonia (R01560, EC 3.5.4.4). Catalysed by adenosine deaminase: ADA (119154595).
5. Inosine <=> Hypoxanthine. Reaction R01863.
6. Hypoxanthine <=> Xanthine. Hypoxanthine + NAD+ + H2O <=> Xanthine + NADH + H+ (R01768, EC 1.17.1.4). Catalysed by xanthine dehydrogenase/oxidase: XDH (119155969). Alternatively: Hypoxanthine + Oxygen + H2O <=> Xanthine + Hydrogen peroxide (R01769, EC 1.17.3.2). Catalysed by xanthine dehydrogenase/oxidase: XDH.
7. Xanthine <=> Urate. Xanthine + NAD+ + H2O <=> Urate + NADH + H+ (R02103, EC 1.17.1.4). Catalysed by xanthine dehydrogenase/oxidase: XDH. Alternatively: Xanthine + H2O + Oxygen <=> Urate + Hydrogen peroxide (R02107, EC 1.17.3.2). Catalysed by xanthine dehydrogenase/oxidase: XDH.

## Malonate semialdehyde pathway, propanoyl-CoA => acetyl-CoA (module M00013, partly present)
1. Propanoyl-CoA <=> Propenoyl-CoA. Electron-transferring flavoprotein + Propanoyl-CoA <=> Reduced electron-transferring flavoprotein + Propenoyl-CoA (R04432, EC 1.3.8.1). Catalysed by butyryl-CoA dehydrogenase: ACADS. Alternatively: Propanoyl-CoA + Oxygen <=> Propenoyl-CoA + Hydrogen peroxide (R12356, EC 1.3.3.6). Catalysed by acyl-CoA oxidase: ACOX3, ACOX1.
2. Propenoyl-CoA <=> 3-Hydroxypropionyl-CoA. 3-Hydroxypropionyl-CoA <=> Propenoyl-CoA + H2O (R03045, EC 4.2.1.17). Catalysed by enoyl-CoA hydratase: ECHS1; enoyl-CoA hydratase / 3-hydroxyacyl-CoA dehydrogenase / 3,2-trans-enoyl-CoA isomerase: EHHADH; enoyl-CoA hydratase / long-chain 3-hydroxyacyl-CoA dehydrogenase: HADHA.
3. 3-Hydroxypropionyl-CoA <=> 3-Hydroxypropanoate. 3-Hydroxypropanoate + CoA <=> 3-Hydroxypropionyl-CoA + H2O (R03158, EC 3.1.2.4). Catalysed by 3-hydroxyisobutyryl-CoA hydrolase: HIBCH (119152114).
4. 3-Hydroxypropanoate <=> 3-Oxopropanoate. Reaction R01608.
5. 3-Oxopropanoate <=> Acetyl-CoA. 3-Oxopropanoate + CoA + NAD+ <=> Acetyl-CoA + CO2 + NADH + H+ (R00705, EC 1.2.1.18, 1.2.1.27). Catalysed by malonate-semialdehyde dehydrogenase (acetylating) / methylmalonate-semialdehyde dehydrogenase: ALDH6A1 (119150905). Alternatively: 3-Oxopropanoate + CoA + NADP+ <=> Acetyl-CoA + CO2 + NADPH + H+ (R00706, EC 1.2.1.18). Catalysed by malonate-semialdehyde dehydrogenase (acetylating) / methylmalonate-semialdehyde dehydrogenase: ALDH6A1.

## O-glycan biosynthesis, mannose type (core M3) (module M00872, partly present)
1. Dolichyl phosphate D-mannose + [Protein]-L-serine <=> (Man)1 (Ser/Thr)1. Reaction R07620.
2. (Man)1 (Ser/Thr)1 <=> (GlcNAc)1 (Man)1 (Ser/Thr)1. UDP-N-acetyl-D-glucosamine + G13027 <=> UDP + G13087 (R11407, EC 2.4.1.312). Catalysed by protein O-mannose beta-1,4-N-acetylglucosaminyltransferase: POMGNT2 (119147385).
3. (GlcNAc)1 (Man)1 (Ser/Thr)1 <=> O-mannose core M3. G13087 + UDP-N-acetyl-D-galactosamine <=> O-mannose core M3 + UDP (R12292, EC 2.4.1.313). Catalysed by beta-1,3-N-acetylgalactosaminyltransferase 2: B3GALNT2 (119150033).
4. O-mannose core M3 <=> Phospho-core M3. O-mannose core M3 + ATP <=> Phospho-core M3 + ADP (R12293, EC 2.7.1.183). Catalysed by glycoprotein-mannosyl O6-kinase: POMK (119145167).
5. New starting compound: CTP + D-Ribitol 5-phosphate <=> CDP-ribitol. Reaction R02921.
6. CDP-ribitol + Phospho-core M3 <=> (GalNAc)1 (GlcNAc)1 (Man)1 (Rib-ol)1 (P)2 (Ser/Thr)1. Phospho-core M3 + CDP-ribitol <=> G13093 + CMP (R12294, EC 2.7.8.-). Catalysed by fukutin: FKTN (119141056).
7. (GalNAc)1 (GlcNAc)1 (Man)1 (Rib-ol)1 (P)2 (Ser/Thr)1 <=> (GalNAc)1 (GlcNAc)1 (Man)1 (Rib-ol)2 (P)3 (Ser/Thr)1. Reaction R12295.
8. (GalNAc)1 (GlcNAc)1 (Man)1 (Rib-ol)2 (P)3 (Ser/Thr)1 <=> (GalNAc)1 (GlcNAc)1 (Man)1 (Rib-ol)2 (Xyl)1 (P)3 (Ser/Thr)1. Reaction R12244.
9. (GalNAc)1 (GlcNAc)1 (Man)1 (Rib-ol)2 (Xyl)1 (P)3 (Ser/Thr)1 <=> (GalNAc)1 (GlcA)1 (GlcNAc)1 (Man)1 (Rib-ol)2 (Xyl)1 (P)3 (Ser/Thr)1. Reaction R12296.
10. (GalNAc)1 (GlcA)1 (GlcNAc)1 (Man)1 (Rib-ol)2 (Xyl)1 (P)3 (Ser/Thr)1 <=> (GalNAc)1 (GlcA)1 (GlcNAc)1 (Man)1 (Rib-ol)2 (Xyl)2 (P)3 (Ser/Thr)1. G13096 + UDP-D-xylose <=> G13097 + UDP (R12297, EC 2.4.2.-). Catalysed by glycosyltransferase-like protein LARGE: LARGE1 (119148237), LARGE2 (119151457).
11. (GalNAc)1 (GlcA)1 (GlcNAc)1 (Man)1 (Rib-ol)2 (Xyl)2 (P)3 (Ser/Thr)1 <=> (GalNAc)1 (GlcA)2 (GlcNAc)1 (Man)1 (Rib-ol)2 (Xyl)2 (P)3 (Ser/Thr)1. G13097 + UDP-D-glucuronate <=> G13098 + UDP (R12298, EC 2.4.1.-). Catalysed by glycosyltransferase-like protein LARGE: LARGE1, LARGE2.

## Steroid hormone biosynthesis, cholesterol => pregnenolone => progesterone (module M00107, partly present)
1. Cholesterol <=> 20alpha-Hydroxycholesterol. Cholesterol + Oxygen + 2 H+ + 2 Reduced adrenal ferredoxin <=> 20alpha-Hydroxycholesterol + H2O + 2 Oxidized adrenal ferredoxin (R01454, EC 1.14.15.6). Catalysed by cholesterol monooxygenase (side-chain-cleaving): 119151856.
2. 20alpha-Hydroxycholesterol <=> 20alpha,22beta-Dihydroxycholesterol. 20alpha-Hydroxycholesterol + Oxygen + 2 Reduced adrenal ferredoxin + 2 H+ <=> 20alpha,22beta-Dihydroxycholesterol + H2O + 2 Oxidized adrenal ferredoxin (R04854, EC 1.14.15.6). Catalysed by cholesterol monooxygenase (side-chain-cleaving): 119151856.
3. From the substrate of step 1: Cholesterol <=> 22(R)-Hydroxycholesterol. Cholesterol + Oxygen + 2 Reduced adrenal ferredoxin + 2 H+ <=> 22(R)-Hydroxycholesterol + H2O + 2 Oxidized adrenal ferredoxin (R02723, EC 1.14.15.6). Catalysed by cholesterol monooxygenase (side-chain-cleaving): 119151856.
4. 22(R)-Hydroxycholesterol <=> 20alpha,22beta-Dihydroxycholesterol. 22(R)-Hydroxycholesterol + Oxygen + 2 Reduced adrenal ferredoxin + 2 H+ <=> 20alpha,22beta-Dihydroxycholesterol + H2O + 2 Oxidized adrenal ferredoxin (R04855, EC 1.14.15.6). Catalysed by cholesterol monooxygenase (side-chain-cleaving): 119151856.
5. 20alpha,22beta-Dihydroxycholesterol <=> Pregnenolone. 20alpha,22beta-Dihydroxycholesterol + Oxygen + 2 Reduced adrenal ferredoxin + 2 H+ <=> 4-Methylpentanal + Pregnenolone + 2 H2O + 2 Oxidized adrenal ferredoxin (R03933, EC 1.14.15.6). Catalysed by cholesterol monooxygenase (side-chain-cleaving): 119151856.
6. Pregnenolone <=> Progesterone. Reaction R02216.

## Tyrosine degradation, tyrosine => homogentisate (module M00044, partly present)
1. L-Tyrosine <=> 3-(4-Hydroxyphenyl)pyruvate. L-Tyrosine + 2-Oxoglutarate <=> 3-(4-Hydroxyphenyl)pyruvate + L-Glutamate (R00734, EC 2.6.1.1, 2.6.1.5). Catalysed by tyrosine aminotransferase: TAT (119157596); aspartate aminotransferase, mitochondrial: GOT2 (119157735). Alternatively: L-Tyrosine + H2O + Oxygen <=> 3-(4-Hydroxyphenyl)pyruvate + Ammonia + Hydrogen peroxide (R00729, EC 1.4.3.2). Catalysed by L-amino-acid oxidase: IL4I1 (119140585).
2. 3-(4-Hydroxyphenyl)pyruvate <=> Homogentisate. Reaction R02521.
3. Homogentisate <=> 4-Maleylacetoacetate. Homogentisate + Oxygen <=> 4-Maleylacetoacetate (R02519, EC 1.13.11.5). Catalysed by homogentisate 1,2-dioxygenase: HGD (119148333).
4. 4-Maleylacetoacetate <=> 4-Fumarylacetoacetate (R03181, EC 5.2.1.2). Catalysed by maleylacetoacetate isomerase: GSTZ1 (119150967).
5. 4-Fumarylacetoacetate <=> Acetoacetate + Fumarate. Acetoacetate + Fumarate <=> 4-Fumarylacetoacetate + H2O (R01364, EC 3.7.1.2). Catalysed by fumarylacetoacetase: FAH (119151109).

## Glucuronate pathway (uronate pathway) (module M00014, partly present)
1. UDP-glucose <=> UDP-glucuronate. Reaction R00286 (UGDH), as in step 2 of module M00129.
2. UDP-glucuronate <=> beta-D-Glucuronoside. Reaction R01383.
3. beta-D-Glucuronoside <=> D-Glucuronate. Reaction R01478 (GUSB, KL), as in step 4 of module M00129.
4. D-Glucuronate <=> L-Gulonate. Reaction R01481 (AKR1A1), as in step 5 of module M00129.
5. L-Gulonate <=> 3-Dehydro-L-gulonate. L-Gulonate + NAD+ <=> 3-Dehydro-L-gulonate + NADH + H+ (R02640, EC 1.1.1.45). Catalysed by L-gulonate 3-dehydrogenase: CRYL1 (119142672).
6. 3-Dehydro-L-gulonate <=> L-Xylulose. Reaction R01905.
7. L-Xylulose <=> Xylitol. Reaction R01904.
8. Xylitol <=> D-Xylulose. Reaction R01896.
9. D-Xylulose <=> D-Xylulose 5-phosphate. ATP + D-Xylulose <=> ADP + D-Xylulose 5-phosphate (R01639, EC 2.7.1.17). Catalysed by xylulokinase: XYLB (119146302).

## Pyrimidine degradation, uracil => beta-alanine, thymine => 3-aminoisobutanoate (module M00046, partly present)
1. Uracil <=> 5,6-Dihydrouracil. 5,6-Dihydrouracil + NADP+ <=> Uracil + NADPH + H+ (R00978, EC 1.3.1.2). Catalysed by dihydropyrimidine dehydrogenase (NADP+): DPYD (119155408).
2. 5,6-Dihydrouracil <=> 3-Ureidopropionate. Reaction R02269.
3. 3-Ureidopropionate <=> beta-Alanine. 3-Ureidopropionate + H2O <=> beta-Alanine + CO2 + Ammonia (R00905, EC 3.5.1.6). Catalysed by beta-ureidopropionase: UPB1 (119158753).
4. New starting compound: Thymine <=> (R)-5,6-Dihydrothymine. (R)-5,6-Dihydrothymine + NADP+ <=> Thymine + NADPH + H+ (R01415, EC 1.3.1.2). Catalysed by dihydropyrimidine dehydrogenase (NADP+): DPYD.
5. (R)-5,6-Dihydrothymine <=> (R)-3-Ureidoisobutyrate. Reaction R03055.
6. (R)-3-Ureidoisobutyrate <=> (R)-3-Amino-2-methylpropanoate. (R)-3-Ureidoisobutyrate + H2O <=> (R)-3-Amino-2-methylpropanoate + CO2 + Ammonia (R04666, EC 3.5.1.6). Catalysed by beta-ureidopropionase: UPB1.

## Deoxyribonucleotide biosynthesis, ADP/GDP/CDP/UDP => dATP/dGTP/dCTP/dUTP (module M00053, partly present)
1. ADP <=> dADP. dADP + Thioredoxin disulfide + H2O <=> Thioredoxin + ADP (R02017, EC 1.17.4.1). Catalysed by ribonucleoside-diphosphate reductase subunit M1: RRM1 (119143279); ribonucleoside-diphosphate reductase subunit M2: RRM2B (119144442), RRM2 (119150186).
2. dADP <=> dATP. Reaction R01137.
3. New starting compound: GDP <=> dGDP. dGDP + Thioredoxin disulfide + H2O <=> GDP + Thioredoxin (R02019, EC 1.17.4.1). Catalysed by ribonucleoside-diphosphate reductase subunit M1: RRM1; ribonucleoside-diphosphate reductase subunit M2: RRM2B, RRM2.
4. dGDP <=> dGTP. Reaction R01857.
5. New starting compound: CDP <=> dCDP. dCDP + Thioredoxin disulfide + H2O <=> Thioredoxin + CDP (R02024, EC 1.17.4.1). Catalysed by ribonucleoside-diphosphate reductase subunit M1: RRM1; ribonucleoside-diphosphate reductase subunit M2: RRM2B, RRM2.
6. dCDP <=> dCTP. Reaction R02326.
7. New starting compound: UDP <=> dUDP. dUDP + Thioredoxin disulfide + H2O <=> Thioredoxin + UDP (R02018, EC 1.17.4.1). Catalysed by ribonucleoside-diphosphate reductase subunit M1: RRM1; ribonucleoside-diphosphate reductase subunit M2: RRM2B, RRM2.
8. dUDP <=> dUTP. Reaction R02331.

## O-glycan biosynthesis, mucin type core (module M00056, partly present)
1. [Protein]-L-serine + UDP-N-acetyl-D-galactosamine <=> Tn antigen. Reaction R05907.
2. Tn antigen <=> Thomsen-Friedenreich antigen. UDP-D-galactose + Tn antigen <=> UDP + Thomsen-Friedenreich antigen (R05908, EC 2.4.1.122). Catalysed by glycoprotein-N-acetylgalactosamine 3-beta-galactosyltransferase: C1GALT1 (119146822).
3. Thomsen-Friedenreich antigen <=> (Gal)1 (GalNAc)1 (GlcNAc)1 (Ser/Thr)1. UDP-N-acetyl-D-glucosamine + Thomsen-Friedenreich antigen <=> UDP + G00025 (R05912, EC 2.4.1.102). Catalysed by beta-1,3-galactosyl-O-glycosyl-glycoprotein beta-1,6-N-acetylglucosaminyltransferase: GCNT1 (119141679); N-acetylglucosaminyltransferase 3, mucin type: GCNT3 (119150657); beta-1,6-N-acetylglucosaminyltransferase 4: GCNT4 (119141178).
4. From the product of step 1: Tn antigen <=> (GalNAc)1 (GlcNAc)1 (Ser/Thr)1. Reaction R05909.
5. (GalNAc)1 (GlcNAc)1 (Ser/Thr)1 <=> (GalNAc)1 (GlcNAc)2 (Ser/Thr)1. UDP-N-acetyl-D-glucosamine + G00028 <=> UDP + G00029 (R05915, EC 2.4.1.148). Catalysed by N-acetylglucosaminyltransferase 3, mucin type: GCNT3.
6. From the product of step 1: Tn antigen <=> (GalNAc)1 (GlcNAc)1 (Ser/Thr)1. UDP-N-acetyl-D-glucosamine + Tn antigen <=> UDP + G00031 (R05910, EC 2.4.1.102). Catalysed by beta-1,3-galactosyl-O-glycosyl-glycoprotein beta-1,6-N-acetylglucosaminyltransferase: GCNT1.

## beta-Oxidation, peroxisome, VLCFA (module M00861, partly present)
1. (6Z,9Z,12Z,15Z,18Z,21Z)-Tetracosahexaenoyl-CoA => (2E,6Z,9Z,12Z,15Z,18Z,21Z)-Tetracosaheptaenoyl-CoA. (6Z,9Z,12Z,15Z,18Z,21Z)-Tetracosahexaenoyl-CoA + Oxygen <=> (2E,6Z,9Z,12Z,15Z,18Z,21Z)-Tetracosaheptaenoyl-CoA + Hydrogen peroxide (R07934, EC 1.3.3.6). Catalysed by acyl-CoA oxidase: ACOX3, ACOX1.
2. (2E,6Z,9Z,12Z,15Z,18Z,21Z)-Tetracosaheptaenoyl-CoA => (3R,6Z,9Z,12Z,15Z,18Z,21Z)-3-Hydroxytetracosahexaenoyl-CoA. Reaction R07935.
3. (3R,6Z,9Z,12Z,15Z,18Z,21Z)-3-Hydroxytetracosahexaenoyl-CoA => (6Z,9Z,12Z,15Z,18Z,21Z)-3-Oxotetracosahexaenoyl-CoA. Reaction R07936.
4. (6Z,9Z,12Z,15Z,18Z,21Z)-3-Oxotetracosahexaenoyl-CoA => (4Z,7Z,10Z,13Z,16Z,19Z)-Docosahexaenoyl-CoA. (4Z,7Z,10Z,13Z,16Z,19Z)-Docosahexaenoyl-CoA + Acetyl-CoA <=> CoA + (6Z,9Z,12Z,15Z,18Z,21Z)-3-Oxotetracosahexaenoyl-CoA (R07937, EC 2.3.1.16, 2.3.1.176). Catalysed by acetyl-CoA acyltransferase 1: ACAA1; sterol carrier protein 2: SCP2.
5. New starting compound: (6Z,9Z,12Z,15Z,18Z)-Tetracosapentaenoyl-CoA => (2E,6Z,9Z,12Z,15Z,18Z)-Tetracosahexaenoyl-CoA. (6Z,9Z,12Z,15Z,18Z)-Tetracosapentaenoyl-CoA + Oxygen <=> (2E,6Z,9Z,12Z,15Z,18Z)-Tetracosahexaenoyl-CoA + Hydrogen peroxide (R07950, EC 1.3.3.6). Catalysed by acyl-CoA oxidase: ACOX3, ACOX1.
6. (2E,6Z,9Z,12Z,15Z,18Z)-Tetracosahexaenoyl-CoA => (3R,6Z,9Z,12Z,15Z,18Z)-3-Hydroxytetracosapentaenoyl-CoA. Reaction R07951.
7. (3R,6Z,9Z,12Z,15Z,18Z)-3-Hydroxytetracosapentaenoyl-CoA => (6Z,9Z,12Z,15Z,18Z)-3-Oxotetracosapentaenoyl-CoA. Reaction R07952.
8. (6Z,9Z,12Z,15Z,18Z)-3-Oxotetracosapentaenoyl-CoA => (4Z,7Z,10Z,13Z,16Z)-Docosapentaenoyl-CoA. (4Z,7Z,10Z,13Z,16Z)-Docosapentaenoyl-CoA + Acetyl-CoA <=> CoA + (6Z,9Z,12Z,15Z,18Z)-3-Oxotetracosapentaenoyl-CoA (R07953, EC 2.3.1.16, 2.3.1.176). Catalysed by acetyl-CoA acyltransferase 1: ACAA1; sterol carrier protein 2: SCP2.

## Guanine ribonucleotide degradation, GMP => Urate (module M00959, partly present)
1. GMP <=> Guanosine. GMP + H2O <=> Guanosine + Orthophosphate (R01227, EC 3.1.3.5). Catalysed by 5'-nucleotidase: NT5C1A, NT5M, 119150118, NT5C2, 119154909, NT5C.
2. Guanosine <=> Guanine. Reaction R02147.
3. Guanine <=> Xanthine. Guanine + H2O <=> Xanthine + Ammonia (R01676, EC 3.5.4.3). Catalysed by guanine deaminase: GDA (119141438).
4. Xanthine <=> Urate. Reaction R02103 (XDH), as in step 7 of module M00958. Alternatively: Reaction R02107 (XDH), as in step 7 of module M00958.

## Ornithine-ammonia cycle (module M00978, partly present)
1. Ammonia <=> L-Glutamine. ATP + L-Glutamate + Ammonia <=> ADP + Orthophosphate + L-Glutamine (R00253, EC 6.3.1.2). Catalysed by glutamine synthetase: 119153777, GLUL (119155353).
2. L-Glutamine <=> Carbamoyl phosphate. 2 ATP + L-Glutamine + HCO3- + H2O <=> 2 ADP + Orthophosphate + L-Glutamate + Carbamoyl phosphate (R00575, EC 6.3.5.5). Catalysed by carbamoyl-phosphate synthase / aspartate carbamoyltransferase / dihydroorotase: CAD (119149805).
3. Carbamoyl phosphate <=> L-Citrulline. Carbamoyl phosphate + L-Ornithine <=> Orthophosphate + L-Citrulline (R01398, EC 2.1.3.3). Catalysed by ornithine carbamoyltransferase: OTC (119143893).
4. L-Citrulline <=> N-(L-Arginino)succinate. ATP + L-Citrulline + L-Aspartate <=> AMP + Diphosphate + N-(L-Arginino)succinate (R01954, EC 6.3.4.5). Catalysed by argininosuccinate synthase: ASS1 (119153938).
5. N-(L-Arginino)succinate <=> L-Arginine. Reaction R01086.
6. L-Arginine <=> CO2 + Ammonia. Reaction R13308.

## Pyrimidine ribonucleotide biosynthesis, UMP => UDP/UTP,CDP/CTP (module M00052, partly present)
1. UMP <=> UDP. ATP + UMP <=> ADP + UDP (R00158, EC 2.7.4.14). Catalysed by UMP-CMP kinase: CMPK1 (119155323).
2. UDP <=> UTP. Reaction R00156.
3. UTP <=> CTP. ATP + UTP + Ammonia <=> ADP + Orthophosphate + CTP (R00571, EC 6.3.4.2). Catalysed by CTP synthase: CTPS2 (119143235), CTPS1 (119144730). Alternatively: ATP + UTP + L-Glutamine + H2O <=> ADP + Orthophosphate + CTP + L-Glutamate (R00573, EC 6.3.4.2). Catalysed by CTP synthase: CTPS2, CTPS1.
4. CTP <=> CDP. Reaction R00570.

## Inositol phosphate metabolism, Ins(1,3,4,5)P4 => Ins(1,3,4)P3 => myo-inositol (module M00131, partly present)
1. 1D-myo-Inositol 1,3,4,5-tetrakisphosphate <=> 1D-myo-Inositol 1,3,4-trisphosphate. 1D-myo-Inositol 1,3,4,5-tetrakisphosphate + H2O <=> 1D-myo-Inositol 1,3,4-trisphosphate + Orthophosphate (R03430, EC 3.1.3.56). Catalysed by inositol polyphosphate 5-phosphatase INPP5J/K: INPP5K (119141904).
2. 1D-myo-Inositol 1,3,4-trisphosphate <=> D-myo-Inositol 3,4-bisphosphate. Reaction R03427.
3. D-myo-Inositol 3,4-bisphosphate <=> 1D-myo-Inositol 3-phosphate. D-myo-Inositol 3,4-bisphosphate + H2O <=> 1D-myo-Inositol 3-phosphate + Orthophosphate (R04372, EC 3.1.3.66). Catalysed by inositol polyphosphate-4-phosphatase: INPP4A (119142744), INPP4B (119152159).
4. 1D-myo-Inositol 3-phosphate <=> myo-Inositol. 1D-myo-Inositol 3-phosphate + H2O <=> myo-Inositol + Orthophosphate (R01187, EC 3.1.3.25). Catalysed by myo-inositol-1(or 4)-monophosphatase: IMPA2 (119144374), IMPA1 (119144786).

## Histidine degradation, histidine => N-formiminoglutamate => glutamate (module M00045, partly present)
1. L-Histidine <=> Urocanate. L-Histidine <=> Urocanate + Ammonia (R01168, EC 4.3.1.3). Catalysed by histidine ammonia-lyase: HAL (119148647).
2. Urocanate <=> 4-Imidazolone-5-propanoate. 4-Imidazolone-5-propanoate <=> Urocanate + H2O (R02914, EC 4.2.1.49). Catalysed by urocanate hydratase: UROC1 (119147618).
3. 4-Imidazolone-5-propanoate <=> N-Formimino-L-glutamate. 4-Imidazolone-5-propanoate + H2O <=> N-Formimino-L-glutamate (R02288, EC 3.5.2.7). Catalysed by imidazolonepropionase: AMDHD1 (119148650).
4. N-Formimino-L-glutamate <=> N-Formyl-L-glutamate. Reaction R02286.
5. N-Formyl-L-glutamate <=> L-Glutamate. Reaction R00525.

## Glycine cleavage system (module M00621, partly present)
1. Glycine + Lipoylprotein <=> [Protein]-S8-aminomethyldihydrolipoyllysine + CO2. Reaction R03425.
2. [Protein]-S8-aminomethyldihydrolipoyllysine + Tetrahydrofolate <=> Dihydrolipoylprotein + 5,10-Methylenetetrahydrofolate + Ammonia (R04125, EC 2.1.2.10). Catalysed by glycine cleavage system T protein (aminomethyltransferase): AMT.
3. Dihydrolipoylprotein <=> Lipoylprotein. Dihydrolipoylprotein + NAD+ <=> Lipoylprotein + NADH + H+ (R03815, EC 1.8.1.4). Catalysed by dihydrolipoyl dehydrogenase: DLD.
4. From the substrate of step 2: Glycine + Tetrahydrofolate <=> Ammonia + 5,10-Methylenetetrahydrofolate. Reaction R01221 (DLD, AMT, GCSH), as in step 10 of module M00532.

## Galactose degradation, Leloir pathway, galactose => alpha-D-glucose-1P (module M00632, partly present)
1. D-Galactose <=> alpha-D-Galactose (R10619, EC 5.1.3.3). Catalysed by aldose 1-epimerase: GALM (119149762).
2. alpha-D-Galactose <=> alpha-D-Galactose 1-phosphate. ATP + alpha-D-Galactose <=> ADP + alpha-D-Galactose 1-phosphate (R01092, EC 2.7.1.6). Catalysed by galactokinase: GALK1 (119157448).
3. alpha-D-Galactose 1-phosphate + UDP-glucose <=> UDP-alpha-D-galactose + D-Glucose 1-phosphate. Reaction R00955.
4. UDP-alpha-D-galactose <=> UDP-glucose. UDP-glucose <=> UDP-alpha-D-galactose (R00291, EC 5.1.3.2). Catalysed by UDP-glucose 4-epimerase: GALE (119144596).

## N-glycan precursor trimming (module M00073, partly present)
1. (Glc)3 (GlcNAc)2 (Man)9 (Asn)1 <=> (Glc)2 (GlcNAc)2 (Man)9 (Asn)1. H2O + G00009 <=> beta-D-Glucose + G00171 (R05979, EC 3.2.1.106). Catalysed by mannosyl-oligosaccharide glucosidase: MOGS (119148636).
2. (Glc)2 (GlcNAc)2 (Man)9 (Asn)1 <=> (Glc)1 (GlcNAc)2 (Man)9 (Asn)1. Reaction R05980.
3. (Glc)1 (GlcNAc)2 (Man)9 (Asn)1 <=> (GlcNAc)2 (Man)9 (Asn)1. Reaction R05981.
4. (GlcNAc)2 (Man)9 (Asn)1 <=> (GlcNAc)2 (Man)8 (Asn)1. H2O + G00011 <=> D-Mannose + G10694 (R06722, EC 3.2.1.209). Catalysed by endoplasmic reticulum Man9GlcNAc2 1,2-alpha-mannosidase: MAN1B1 (119154139).
5. (GlcNAc)2 (Man)8 (Asn)1 <=> (GlcNAc)2 (Man)5 (Asn)1. G10694 + 3 H2O <=> G00012 + 3 D-Mannose (R12479, EC 3.2.1.113). Catalysed by mannosyl-oligosaccharide alpha-1,2-mannosidase: MAN1C1 (119145423), MAN1A2 (119148188), MAN1A1 (119149812).

## Dermatan sulfate degradation (module M00076, partly present)
1. Dermatan sulfate <=> (GalNAc)2 (GlcA)1 (LIdoA)1 (S)3. Reaction R07820.
2. (GalNAc)2 (GlcA)1 (LIdoA)1 (S)3 <=> (GalNAc)2 (GlcA)1 (LIdoA)1 (S)2. G13041 + H2O <=> G13042 + Sulfate (R07821, EC 3.1.6.13). Catalysed by iduronate 2-sulfatase: IDS.
3. (GalNAc)2 (GlcA)1 (LIdoA)1 (S)2 <=> (GalNAc)2 (GlcA)1 (S)2. G13042 + H2O <=> G12336 + L-Iduronic acid (R07822, EC 3.2.1.76). Catalysed by L-iduronidase: IDUA.
4. (GalNAc)2 (GlcA)1 (S)2 <=> (GalNAc)2 (GlcA)1 (S)1. Reaction R07823.
5. (GalNAc)2 (GlcA)1 (S)1 <=> DWA-2. G13043 + H2O <=> DWA-2 + N-Acetylgalactosamine (R07824, EC 3.2.1.35). Catalysed by hyaluronoglucosaminidase: HYAL2 (119147312), HYAL1 (119147313), SPAM1 (119148961), 119149377.

## Keratan sulfate degradation (module M00079, partly present)
1. Keratan sulfate <=> (Gal)2 (GlcNAc)2 (S)3. Reaction R07805.
2. (Gal)2 (GlcNAc)2 (S)3 <=> (Gal)2 (GlcNAc)2 (S)2. G01945 + H2O <=> G01977 + Sulfate (R07806, EC 3.1.6.4). Catalysed by N-acetylgalactosamine-6-sulfatase: GALNS (119157625).
3. (Gal)2 (GlcNAc)2 (S)2 <=> (Gal)1 (GlcNAc)2 (S)2. G01977 + H2O <=> G13073 + D-Galactose (R07807, EC 3.2.1.23). Catalysed by beta-galactosidase: GLB1 (119146745).
4. (Gal)1 (GlcNAc)2 (S)2 <=> (Gal)1 (GlcNAc)2 (S)1. G13073 + H2O <=> G13074 + Sulfate (R07808, EC 3.1.6.14). Catalysed by N-acetylglucosamine-6-sulfatase: GNS.
